De Novo Triacylglycerol Biosynthesis TG(10:0/15:0/i-17:0) (SMP0108619, PW109661)

Organism: Bos taurus
Category: Metabolic

Steps
1. NADH + Dihydroxyacetone phosphate + Hydrogen Ion => NAD + Glycerol 3-phosphate; enzyme: Glycerol-3-phosphate dehydrogenase [NAD(+)], cytoplasmic (GPD1)
2. Decanoyl-CoA + Glycerol 3-phosphate => Coenzyme A + LPA(10:0/0:0); enzyme: Dihydroxyacetone phosphate acyltransferase (GNPAT)
3. Transport: LPA(10:0/0:0) [Mitochondrial Outer Membrane] => LPA(10:0/0:0) [Endoplasmic Reticulum Membrane]
4. LPA(10:0/0:0) + Pentadecanoyl-CoA => Coenzyme A + PA(10:0/15:0); enzyme: 1-acyl-sn-glycerol-3-phosphate acyltransferase alpha (AGPAT1)
5. PA(10:0/15:0) + Water => DG(10:0/15:0/0:0) + Phosphate; enzyme: Lipin 1 (LPIN1)
6. DG(10:0/15:0/0:0) + Isoheptadecanoyl-CoA => Coenzyme A + TG(10:0/15:0/i-17:0); enzyme: Diacylglycerol O-acyltransferase 1 (DGAT1)

Linked pathways
Glycolysis via Dihydroxyacetone phosphate

Proteins
Glycerol-3-phosphate dehydrogenase [NAD(+)], cytoplasmic (GPD1, Q5EA88); Dihydroxyacetone phosphate acyltransferase (GNPAT, A4IF87); Lipin 1 (LPIN1, E1BPE8); Diacylglycerol O-acyltransferase 1 (DGAT1, Q8MK44); 1-acyl-sn-glycerol-3-phosphate acyltransferase alpha (AGPAT1, Q95JH2)

Metabolites
Coenzyme A; DG(10:0/15:0/0:0); Decanoyl-CoA; Dihydroxyacetone phosphate; Glycerol 3-phosphate; Hydrogen Ion; Isoheptadecanoyl-CoA; LPA(10:0/0:0); NAD; NADH; PA(10:0/15:0); Pentadecanoyl-CoA; Phosphate; TG(10:0/15:0/i-17:0); Water

Summary
A triglyceride (TG, triacylglycerol, TAG, or triacylglyceride) is an ester derived from glycerol and three fatty acids. Triglycerides are the main constituents of body fat in humans and other animals, as well as vegetable fat. They are also present in the blood to enable the bidirectional transference of adipose fat and blood glucose from the liver, and are a major component of human skin oils (Wikipedia). De novo biosynthesis of triglycerides is also known as the phosphatidic acid pathway, and it is mainly associated with the liver and adipose tissue. All membrane-localized enzymes are coloured dark green in the image. First, dihydroxyacetone phosphate (or glycerone phosphate) from glycolysis is used by the cytosolic enzyme glycerol-3-phosphate dehydrogenase [NAD(+)] to synthesize sn-glycerol 3-phosphate. Second, the mitochondrial outer membrane enzyme glycerol-3-phosphate acyltransferase esterifies an acyl-group to the sn-1 position of sn-glycerol 3-phosphate to form 1-acyl-sn-glycerol 3-phosphate (lysophosphatidic acid or LPA). The next three steps are localized to the endoplasmic reticulum membrane. The enzyme 1-acyl-sn-glycerol-3-phosphate acyltransferase converts LPA into phosphatidic acid (1,2-diacyl-sn-glycerol 3-phosphate) by esterifying an acyl-group to the sn-2 position of the glycerol backbone. Next, magnesium-dependent phosphatidate phosphatase catalyzes the conversion of phosphatidic acid into diacylglycerol. Last, the enzyme diacylglycerol O-acyltransferase synthesizes triacylglycerol from diacylglycerol and a fatty acyl-CoA.